A KEGG organism pathway
Organism: Pseudomonas savastanoi pv. savastanoi (Prokaryotes > Bacteria > other Gammaproteobacteria > Pseudomonas)
Genes are placed on KEGG's reference pathway by orthology. The organism may not use every step.
Only part of this genome's gene assignments is listed here.

## Reaction sequence 1 (genes listed for only part of it)
Step 1: L-Lysine => 5-Aminopentanamide. Reaction R00449.
Step 2: 5-Aminopentanamide => 5-Aminopentanoate. Reaction R02273.
Step 3: 5-Aminopentanoate <=> 5-Oxopentanoate. 5-Aminopentanoate + 2-Oxoglutarate <=> 5-Oxopentanoate + L-Glutamate (R02274, EC 2.6.1.48). Catalysed by 4-aminobutyrate aminotransferase / (S)-3-amino-2-methylpropionate transaminase / 5-aminovalerate transaminase: PSA3335_00605; 5-aminovalerate/4-aminobutyrate aminotransferase: PSA3335_00470.
Step 4: 5-Oxopentanoate <=> Glutarate. 5-Oxopentanoate + NAD+ + H2O <=> Glutarate + NADH + H+ (R02401, EC 1.2.1.20). Catalysed by succinate-semialdehyde dehydrogenase / glutarate-semialdehyde dehydrogenase: gabD (PSA3335_00595), PSA3335_16880.
Step 5: Glutarate + 2-Oxoglutarate => (S)-2-Hydroxyglutarate + Succinate. Reaction R12216.
Step 6: (S)-2-Hydroxyglutarate => 2-Oxoglutarate. Reaction R12217.
Step 7: From the product of step 4: Glutarate => Glutaryl-CoA. Reaction R13035.
Step 8: Glutaryl-CoA => Crotonoyl-CoA. Glutaryl-CoA + Electron-transferring flavoprotein <=> Crotonoyl-CoA + Reduced electron-transferring flavoprotein + CO2 (R02488, EC 1.3.8.6). Catalysed by glutaryl-CoA dehydrogenase: PSA3335_01025.
Step 9: Crotonoyl-CoA => (S)-3-Hydroxybutanoyl-CoA. (S)-3-Hydroxybutanoyl-CoA <=> Crotonoyl-CoA + H2O (R03026, EC 4.2.1.17). Catalysed by enoyl-CoA hydratase: PSA3335_14465; 3-hydroxyacyl-CoA dehydrogenase / enoyl-CoA hydratase / 3-hydroxybutyryl-CoA epimerase / enoyl-CoA isomerase: PSA3335_12785.
Step 10: (S)-3-Hydroxybutanoyl-CoA <=> Acetoacetyl-CoA. (S)-3-Hydroxybutanoyl-CoA + NAD+ <=> Acetoacetyl-CoA + NADH + H+ (R01975, EC 1.1.1.35). Catalysed by 3-hydroxyacyl-CoA dehydrogenase / enoyl-CoA hydratase / 3-hydroxybutyryl-CoA epimerase / enoyl-CoA isomerase: PSA3335_12785.
Step 11: Acetoacetyl-CoA => Acetyl-CoA. 2 Acetyl-CoA <=> CoA + Acetoacetyl-CoA (R00238, EC 2.3.1.9). Catalysed by acetyl-CoA C-acetyltransferase: PSA3335_04000, PSA3335_07685, PSA3335_14460, PSA3335_15680.

## Further reactions
  Delta1-Piperideine-2-carboxylate => L-Pipecolate. L-Pipecolate + NADP+ <=> Delta1-Piperideine-2-carboxylate + NADPH + H+ (R02203, EC 1.5.1.21). Catalysed by delta1-piperideine-2-carboxylate reductase: PSA3335_18020.
  L-Pipecolate => (S)-2,3,4,5-Tetrahydropyridine-2-carboxylate. (S)-2,3,4,5-Tetrahydropyridine-2-carboxylate <=> L-Pipecolate (R08414). Catalysed by L-pipecolate oxidase: PSA3335_11500.
  [Dihydrolipoyllysine-residue succinyltransferase] S-glutaryldihydrolipoyllysine => Glutaryl-CoA. Glutaryl-CoA + Enzyme N6-(dihydrolipoyl)lysine <=> CoA + [Dihydrolipoyllysine-residue succinyltransferase] S-glutaryldihydrolipoyllysine (R02571, EC 2.3.1.61). Catalysed by 2-oxoglutarate dehydrogenase E2 component (dihydrolipoamide succinyltransferase): PSA3335_18920.

Name of this pathway: Lysine degradation - Pseudomonas savastanoi pv. savastanoi
KEGG pathway psav00310
Class: Metabolism > Amino acid metabolism

## Modules complete in this genome
  Lysine degradation, bacteria, L-lysine => glutarate => succinate/acetyl-CoA (M00957)
